A KEGG organism pathway
Organism: Chlamydia trachomatis L2c (Prokaryotes > Bacteria > Chlamydiota > Chlamydia)
The steps and any description are KEGG's general ones. This genome's genes are matched to them by orthology.

## Reactions
* Dephospho-CoA => CoA. ATP + Dephospho-CoA <=> ADP + CoA (R00130, EC 2.7.1.24). Catalysed by dephospho-CoA kinase: coaE (CTL2C_342).
* CoA + Apo-[acyl-carrier protein] => Acyl-carrier protein + Adenosine 3',5'-bisphosphate. CoA + Apo-[acyl-carrier protein] <=> Adenosine 3',5'-bisphosphate + Acyl-carrier protein (R01625, EC 2.7.8.7). Catalysed by holo-[acyl-carrier protein] synthase: CTL2C_734.

This pathway is Pantothenate and CoA biosynthesis - Chlamydia trachomatis L2c.
KEGG pathway cto00770
Class: Metabolism > Metabolism of cofactors and vitamins
